AGORA2 Escherichia coli KTE193: Terpenoid backbone biosynthesis
Organism: Escherichia coli KTE193
20 reactions and 17 genes.

reaction | equation | compartment | EC | gene rule | PMID
DXPS: 1-deoxy-D-xylulose 5-phosphate synthase | Glyceraldehyde 3-phosphate + H+ + Pyruvate -> CO2 + 1-deoxy-D-xylulose 5-phosphate | cytosol | 4.1.3.37 | 1181739.3.4387.peg | -
DXPRIr: 1-deoxy-D-xylulose reductoisomerase, reversible | 1-deoxy-D-xylulose 5-phosphate + H+ + NADPH <-> 2-C-methyl-D-erythritol 4-phosphate + NADP+ | cytosol | 1.1.1.267 | A13W_RS06115 or WP_000811923.1 | -
MEPCT: 2-C-methyl-D-erythritol 4-phosphate cytidylyltransferase | 2-C-methyl-D-erythritol 4-phosphate + CTP + H+ -> 4-(cytidine 5-diphospho)-2-C-methyl-D-erythritol + Diphosphate | cytosol | 2.7.7.60 | WP_000246159.1 or A13W_RS16105 | -
CDPMEK: 4-(cytidine 5-diphospho)-2-C-methyl-D-erythritol kinase | 4-(cytidine 5-diphospho)-2-C-methyl-D-erythritol + ATP -> 2-phospho-4-(cytidine 5-diphospho)-2-C-methyl-D-erythritol + ADP + H+ | cytosol | 2.7.1.148 | A13W_RS22690 | -
MECDPS: 2-C-methyl-D-erythritol 2,4-cyclodiphosphate synthase | 2-phospho-4-(cytidine 5-diphospho)-2-C-methyl-D-erythritol -> 2-C-methyl-D-erythritol 2,4-cyclodiphosphate + CMP | cytosol | 4.6.1.12 | WP_001219242.1 or A13W_RS16110 | -
MECDPDH2: 2C-methyl-D-erythritol 2,4 cyclodiphosphate dehydratase | 2-C-methyl-D-erythritol 2,4-cyclodiphosphate + NADH -> 1-hydroxy-2-methyl-2-(E)-butenyl 4-diphosphate + H2O + NAD+ | cytosol | 1.17.7.1 | A13W_RS17240 | -
DMPPS: 1-hydroxy-2-methyl-2-(E)-butenyl 4-diphosphate reductase (dmpp) | 1-hydroxy-2-methyl-2-(E)-butenyl 4-diphosphate + H+ + NADH -> Dimethylallyl diphosphate + H2O + NAD+ | cytosol | 1.17.1.2 | WP_001166395.1 or A13W_RS06815 | -
DMADPMAT: Dimethylallyl-diphosphate:aspulvinone-E dimethylallyltransferase | Aspulvinone E + 2 Dimethylallyl diphosphate <-> Aspulvinone H + 2 Diphosphate | cytosol | - | A13W_RS09075 | -
DMPPS2r: 4-hydroxy-3-methylbut-2-enyl diphosphate reductase (NADP), reversible | 1-hydroxy-2-methyl-2-(E)-butenyl 4-diphosphate + H+ + NADPH <-> Dimethylallyl diphosphate + H2O + NADP+ | cytosol | 1.17.1.2 | A13W_RS06815 or WP_001166395.1 | -
LCNGDMAT: dimethylallyl-diphosphate:leachianone-G 2-dimethylallyltransferase | Dimethylallyl diphosphate + Leachianone G <-> Diphosphate + Sophoraflavanone G | cytosol | - | A13W_RS08235 | -
NGNDMAT: dimethylallyl-diphosphate:naringenin 8-dimethylallyltransferase | Dimethylallyl diphosphate + Naringenin <-> Flavaprenin + Diphosphate | cytosol | - | A13W_RS09670 | -
IPDPS: 1-hydroxy-2-methyl-2-(E)-butenyl 4-diphosphate reductase (ipdp) | 1-hydroxy-2-methyl-2-(E)-butenyl 4-diphosphate + H+ + NADH -> H2O + Isopentenyl diphosphate + NAD+ | cytosol | 1.17.1.2 | WP_001166395.1 or A13W_RS06815 | -
GGTT: geranylgeranyltranstransferase | 2-trans,6-trans,10-trans-geranylgeranyl diphosphate(3-) + Isopentenyl diphosphate -> all-trans-Pentaprenyl diphosphate + Diphosphate | cytosol | 2.5.1.81 | WP_001047344.1 or A13W_RS13445 | -
PPTT: trans-pentaprenyltranstransferase | Isopentenyl diphosphate + all-trans-Pentaprenyl diphosphate -> all-trans-Hexaprenyl diphosphate + Diphosphate | cytosol | 2.5.1.90 | WP_001047344.1 or A13W_RS13445 | -
HEXTT: trans-hexaprenyltranstransferase | all-trans-Hexaprenyl diphosphate + Isopentenyl diphosphate -> all-trans-Heptaprenyl diphosphate + Diphosphate | cytosol | 2.5.1.30 | WP_001047344.1 or A13W_RS13445 | -
HETT: all-trans-Heptaprenyltransferase | all-trans-Heptaprenyl diphosphate + Isopentenyl diphosphate -> all-trans-Octaprenyl diphosphate + Diphosphate | cytosol | 2.5.1.90 | WP_001047344.1 or A13W_RS13445 | -
PREN: prenyl transferase | Farnesyl diphosphate + 4 Isopentenyl diphosphate -> all-trans-Heptaprenyl diphosphate + 4 Diphosphate | cytosol | 2.5.1.30 | - | -
IPDPS2: isopentenyl-diphosphateNAD(P)+ oxidoreductase | 1-hydroxy-2-methyl-2-(E)-butenyl 4-diphosphate + H+ + NADPH -> H2O + Isopentenyl diphosphate + NADP+ | cytosol | 1.17.1.2 | WP_001166395.1 or A13W_RS06815 | -
PCYSOR: S-prenyl-L-cysteine:oxygen oxidoreductase | H2O + O2 + Prenyl-L-cysteine -> L-cysteine + Hydrogen peroxide + Prenal | cytosol | - | WP_001295196.1 | -
SDPNPT: solanesyl-diphosphate:4-hydroxybenzoate nonaprenyltransferase | 4-hydroxybenzoate + all-trans-Nonaprenyl diphosphate; solanesyl diphosphate <-> Nonaprenyl-4-hydroxybenzoate + Diphosphate | cytosol | - | A13W_RS09075 | -

Genes: A13W_RS22690, A13W_RS09075, WP_001166395.1, A13W_RS06815, A13W_RS06115, WP_000811923.1, 1181739.3.4387.peg, WP_001047344.1, A13W_RS13445, A13W_RS08235, A13W_RS17240, WP_001219242.1, A13W_RS16110, WP_000246159.1, A13W_RS16105, A13W_RS09670, WP_001295196.1